Vitamin A metabolism in Homo sapiens
Subsystem of blankName (saracardoso/Metabolic_Models), a genome-scale metabolic model of Homo sapiens. It holds 6 reactions and 7 genes.

1. Lecithin Retinol Acyltransferase
   PC-LD pool + retinol → 2-lysolecithin pool + retinyl-ester  (cytosol)
   Genes: LRAT
   Evidence: PMID 14596594, 1503811, 15474300
   MetaNetX MNXR101235

2. Lecithin Retinol Acyltransferase (11-Cis), EC 1.14.14.1
   11-cis-retinol + PC-LD pool → 2-lysolecithin pool + retinyl-ester  (cytosol)
   Evidence: PMID 1503811
   MetaNetX MNXR101236 Closed in the default model.

3. Lecithin Retinol Acyltransferase (9-Cis), EC 5.4.99.7
   9-cis-retinol + PC-LD pool → 2-lysolecithin pool + Fatty Acid 9-Cis-Retinol  (cytosol)
   Evidence: PMID 1503811
   MetaNetX MNXR101238 Closed in the default model.

4. Retinol Dehydrogenase (9-Cis, NADPH), EC 1.1.1.105
   9-cis-retinol + NADP+ → 9-cis-retinal + H+ + NADPH  (cytosol)
   Genes: RDH11 or RDH8 or RDH12 or RDH13 or SDR16C5 or RDH14
   Evidence: PMID 12226107, 12372410, 12435598, 1503811, 15258582, 15322982
   Rhea 54917, 54916; MetaNetX MNXR103442 Closed in the default model.

5. RE1906C, EC 2.5.1.18
   9-cis-retinal + H+ + NADPH + O2 → 4-OH-retinal + H2O + NADP+  (cytosol)
   Evidence: PMID 9647871
   MetaNetX MNXR103569 Closed in the default model.

6. RE1905C, EC 2.5.1.18
   11-cis-retinal + H+ + NADPH + O2 → 4-OH-9-cis-retinal + H2O + NADP+  (cytosol)
   Evidence: PMID 9647871
   MetaNetX MNXR103567 Closed in the default model.